. (ModelSEED/MicrobiomeNotebooks): Glycolysis / Gluconeogenesis
Organism: [Ruminococcus] lactaris ATCC 29176
15 reactions and 20 genes.
The model file names no subsystems; reactions are grouped by the subsystem or pathway that their identifiers have in BiGG, VMH, KEGG or MetaCyc, so a group may be only a fragment of its pathway.

1. ATP:oxaloacetate carboxy-lyase (transphosphorylating;phosphoenolpyruvate-forming) (rxn00247_c0), EC 4.1.1.49
   ATP + Oxaloacetate => ADP + CO2 + Phosphoenolpyruvate  (cytosol)
   Genes: DOLMEB_03755

2. ATP:pyruvate 2-O-phosphotransferase (rxn00148_c0), EC 2.7.1.40
   ADP + Phosphoenolpyruvate + H+ => ATP + Pyruvate  (cytosol)
   Genes: DOLMEB_03985

3. (S)-Lactate:NAD+ oxidoreductase (rxn00499_c0), EC 1.1.1.27
   NAD + L-Lactate <=> NADH + Pyruvate + H+  (cytosol)
   Genes: DOLMEB_04230 or DOLMEB_11375

4. pyruvate:thiamin diphosphate acetaldehydetransferase (decarboxylating) (rxn00011_c0), EC 1.2.4.1, 2.2.1.6, 4.1.1.1
   Pyruvate + TPP + H+ => CO2 + 2-Hydroxyethyl-ThPP  (cytosol)
   Genes: DOLMEB_07005 or DOLMEB_09185 or DOLMEB_05125 or DOLMEB_09190

5. 2-phospho-D-glycerate hydro-lyase (phosphoenolpyruvate-forming) (rxn00459_c0), EC 4.2.1.11
   2-Phospho-D-glycerate <=> H2O + Phosphoenolpyruvate  (cytosol)
   Genes: DOLMEB_04335 or DOLMEB_09460

6. D-Glyceraldehyde-3-phosphate:NAD+ oxidoreductase(phosphorylating) (rxn00781_c0), EC 1.2.1.12, 1.2.1.59
   NAD + Phosphate + Glyceraldehyde3-phosphate <=> NADH + H+ + 1,3-Bisphospho-D-glycerate  (cytosol)
   Genes: DOLMEB_07365

7. ATP:3-phospho-D-glycerate 1-phosphotransferase (rxn01100_c0), EC 2.7.2.3
   ATP + 3-Phosphoglycerate <=> ADP + 1,3-Bisphospho-D-glycerate  (cytosol)
   Genes: DOLMEB_07360

8. D-glyceraldehyde-3-phosphate aldose-ketose-isomerase (rxn00747_c0), EC 5.3.1.1
   Glyceraldehyde3-phosphate <=> Glycerone-phosphate  (cytosol)
   Genes: DOLMEB_07355

9. 2-Phospho-D-glycerate 2,3-phosphomutase (rxn01106_c0), EC 5.4.2.1, 5.4.2.11, 5.4.2.12
   2-Phospho-D-glycerate <=> 3-Phosphoglycerate  (cytosol)
   Genes: DOLMEB_07315

10. Ethanol:NAD+ oxidoreductase (rxn00543_c0), EC 1.1.1.1, 1.1.1.71
   NAD + Ethanol <=> NADH + H+ + Acetaldehyde  (cytosol)
   Genes: DOLMEB_00570 or DOLMEB_02110

11. Acetaldehyde:NAD+ oxidoreductase (rxn00506_c0), EC 1.2.1.3, 1.2.1.5
   H2O + NAD + Acetaldehyde => NADH + Acetate + 2 H+  (cytosol)
   Genes: DOLMEB_03430

12. alpha-D-Glucose 1-phosphate 1,6-phosphomutase (rxn00704_c0), EC 5.4.2.2, 5.4.2.5
   D-glucose-6-phosphate => Glucose-1-phosphate  (cytosol)
   Genes: DOLMEB_11190

13. D-glucose 1-epimerase (rxn01171_c0), EC 5.1.3.3
   D-Glucose <=> beta-D-Glucose  (cytosol)
   Genes: DOLMEB_07225

14. ATP:alpha-D-glucose 6-phosphotransferase (rxn15249_c0), EC 2.7.1.1, 2.7.1.2
   ATP + ALPHA-D-GLUCOSE <=> ADP + H+ + 6-O-phosphonato-alpha-D-glucopyranose  (cytosol)
   Genes: DOLMEB_08340

15. phosphoglucose mutase (rxn20583_c0), EC 5.4.2.2
   6-O-phosphonato-alpha-D-glucopyranose => Glucose-1-phosphate  (cytosol)
   Genes: DOLMEB_11190